One subsystem of Path2Models BMID000000141962, a genome-scale metabolic model of Rothia mucilaginosa (strain DY-18): 14 reactions and 11 genes.
The model assigns no subsystems; reactions are grouped by the KEGG pathway of their KEGG reaction, so a group may be only a fragment of its pathway. Arrows are two-way because the pipeline did not curate directions.

1. 4-(2-carboxyphenyl)-4-oxobutanoyl-CoA dehydratase (cyclizing), EC 4.1.3.36
   H2O + 1,4-dihydroxy-2-naphthoyl-CoA(4-) ⇌ H(+) + 4-(2'-carboxyphenyl)-4-oxobutyryl-CoA  (intracellular)
   Genes: RMDY18_03640

2. O-Succinylbenzoate:CoA ligase (AMP-forming), EC 6.2.1.26
   diphosphate(3-) + AMP + 4-(2'-carboxyphenyl)-4-oxobutyryl-CoA ⇌ CoA + 2-succinatobenzoate + ATP  (intracellular)
   Genes: RMDY18_03630

3. (1R,6R)-6-hydroxy-2-succinylcyclohexa-2,4-diene-1-carboxylate hydrolyase (2-succinylbenzoate-forming), EC 4.2.1.113
   2-succinatobenzoate + H2O ⇌ (1R,6R)-2-(3-carboxylatopropanoyl)-6-hydroxycyclohexa-2,4-diene-1-carboxylate  (intracellular)
   Genes: RMDY18_03720

4. 2-succinyl-6-hydroxy-2,4-cyclohexadiene-1-carboxylate synthase, EC 4.2.99.20
   (1R,6R)-2-(3-carboxylatopropanoyl)-6-hydroxycyclohexa-2,4-diene-1-carboxylate + pyruvate ⇌ 2-succinyl-5-enolpyruvyl-6-hydroxy-3-cyclohexene-1-carboxylate  (intracellular)
   Genes: MetaCyc_GH63_369_MONOMER

5. 2-succinyl-5-enolpyruvyl-6-hydroxy-3-cyclohexene-1-carboxylate synthase, EC 2.2.1.9
   H(+) + 2-oxoglutarate + isochorismate(2-) ⇌ CO(2) + 2-succinyl-5-enolpyruvyl-6-hydroxy-3-cyclohexene-1-carboxylate  (intracellular)
   Genes: RMDY18_03710 or MetaCyc_GH63_369_MONOMER

6. all-trans-polyprenyl diphosphate:1,4-dihydroxy-2-naphthoate polyprenyltransferase, EC 2.5.1.74
   1,4-dihydroxy-2-naphthoate + all-trans-Octaprenyl diphosphate ⇌ diphosphate(3-) + CO(2) + 2-Demethylmenaquinone  (intracellular)
   Genes: RMDY18_03620

7. S-adenosyl-L-methione:demethylmenaquinone methyltransferase, EC 2.1.1.163
   H(+) + S-adenosyl-L-homocysteine + Menaquinone ⇌ S-adenosyl-L-methionine + 2-Demethylmenaquinone  (intracellular)
   Genes: RMDY18_03800

8. R06859, EC 2.1.1.163
   H(+) + Phylloquinone + S-adenosyl-L-homocysteine ⇌ S-adenosyl-L-methionine + demethylphylloquinone  (intracellular)
   Genes: RMDY18_03800

9. R06858, EC 2.5.1.-
   1,4-dihydroxy-2-naphthoate + Phytyl diphosphate ⇌ diphosphate(3-) + CO(2) + demethylphylloquinone  (intracellular)
   Genes: RMDY18_03620

10. 4-Hydroxyphenylpyruvate:oxygen oxidoreductase (hydroxylating,decarboxylating), EC 1.13.11.27
   CO(2) + homogentisate ⇌ 3-(4-hydroxyphenyl)pyruvate + dioxygen  (intracellular)
   Genes: MetaCyc_GH63_1636_MONOMER

11. L-tyrosine:2-oxoglutarate aminotransferase, EC 2.6.1.1, 2.6.1.5, 2.6.1.57, 2.6.1.9
   2-oxoglutarate + L-tyrosine zwitterion ⇌ 3-(4-hydroxyphenyl)pyruvate + L-glutamate  (intracellular)
   Genes: RMDY18_02150

12. R08774, EC 2.1.1.201
   S-adenosyl-L-homocysteine + 2-Polyprenyl-3-methyl-6-methoxy-1,4-benzoquinone ⇌ S-adenosyl-L-methionine + 2-Polyprenyl-6-methoxy-1,4-benzoquinone  (intracellular)
   Genes: RMDY18_03800

13. methyltransferase, EC 2.1.1.163, 2.1.1.201
   H(+) + S-adenosyl-L-homocysteine + 2-Octaprenyl-3-methyl-6-methoxy-1,4-benzoquinone ⇌ S-adenosyl-L-methionine + 6-methoxy-2-octaprenyl-1,4-benzoquinone  (intracellular)
   Genes: RMDY18_03800

14. chorismate hydroxymutase, EC 5.4.4.2, 5.4.99.6
   chorismate(2-) ⇌ isochorismate(2-)  (intracellular)
   Genes: RMDY18_02550 or MetaCyc_GH63_253_MONOMER

Genes: RMDY18_03640, RMDY18_03630, RMDY18_03720, RMDY18_03710, MetaCyc_GH63_369_MONOMER, RMDY18_02550, MetaCyc_GH63_253_MONOMER, RMDY18_03800, RMDY18_03620, RMDY18_02150, MetaCyc_GH63_1636_MONOMER

Subsystem: Ubiquinone and other terpenoid-quinone biosynthesis